Purine metabolism in Lentilactobacillus parabuchneri
Subsystem of Lactobacillus parabuchneri strain FAM21829 (Tjmoutinho/Lactobacillus), a genome-scale metabolic model of Lentilactobacillus parabuchneri. It holds 49 reactions and 42 genes.
The model file names no subsystems; reactions are grouped by the subsystem or pathway that their identifiers have in BiGG, VMH, KEGG or MetaCyc, so a group may be only a fragment of its pathway.

reaction | equation | compartment | EC | gene rule | PMID
ATP phosphohydrolase (protein-secreting) | H2O + ATP -> ADP + Phosphate + H+ | cytosol | 3.6.1.15, 3.6.1.3, 3.6.1.5 | 152331_._19_._peg_._2646 or (152331_._19_._peg_._1419 or 152331_._19_._peg_._1621) | -
inosine:phosphate alpha-D-ribosyltransferase | Phosphate + Inosine <-> HYXN + Ribose 1-phosphate | cytosol | 2.4.2.1, 2.4.2.15 | 152331_._19_._peg_._1554 | -
IMP:diphosphate phospho-D-ribosyltransferase | PRPP + HYXN -> PPi + H+ + IMP | cytosol | 2.4.2.8 | 152331_._19_._peg_._1668 | -
IMP:L-aspartate ligase (GDP-forming) | GTP + L-Aspartate + IMP -> Phosphate + GDP + 2 H+ + Adenylosuccinate | cytosol | 6.3.4.4 | 152331_._19_._peg_._296 | -
N6-(1,2-dicarboxyethyl)AMP AMP-lyase (fumarate-forming) | Adenylosuccinate <-> AMP + Fumarate | cytosol | 4.3.2.2 | 152331_._19_._peg_._295 or 152331_._19_._peg_._295 | -
1-(5'-Phosphoribosyl)-5-amino-4-(N-succinocarboxamide)-imidazole AMP-lyase | SAICAR <-> H+ + Fumarate + AICAR | cytosol | 4.3.2.2 | 152331_._19_._peg_._295 or 152331_._19_._peg_._295 | -
10-Formyltetrahydrofolate:5'-phosphoribosyl-5-amino-4-imidazolecarboxamide formyltransferase | 10-Formyltetrahydrofolate + AICAR <-> Tetrahydrofolate + FAICAR | cytosol | 2.1.2.3 | 152331_._19_._peg_._426 and 152331_._19_._peg_._426 | -
10-Formyltetrahydrofolate:5'-phosphoribosylglycinamide formyltransferase | 10-Formyltetrahydrofolate + GAR <-> H+ + Tetrahydrofolate + N-Formyl-GAR | cytosol | 2.1.2.2 | 152331_._19_._peg_._427 or 152331_._19_._peg_._427 | -
5'-Phosphoribosylformylglycinamide:L-glutamine amido-ligase (ADP-forming) | H2O + ATP + L-Glutamine + N-Formyl-GAR -> ADP + Phosphate + L-Glutamate + H+ + 5'-Phosphoribosylformylglycinamidine | cytosol | 6.3.5.3 | 152331_._19_._peg_._430 and 152331_._19_._peg_._431 | -
2-(Formamido)-N1-(5-phosphoribosyl)acetamidine cyclo-ligase (ADP-forming) | ATP + 5'-Phosphoribosylformylglycinamidine <-> ADP + Phosphate + H+ + AIR | cytosol | 6.3.3.1 | 152331_._19_._peg_._428 or 152331_._19_._peg_._428 | -
IMP 1,2-hydrolase (decyclizing) | H2O + IMP <-> FAICAR | cytosol | 2.1.2.3, 3.5.4.10 | 152331_._19_._peg_._426 and 152331_._19_._peg_._426 | -
IMP:NAD+ oxidoreductase | H2O + NAD + IMP <-> NADH + H+ + XMP | cytosol | 1.1.1.205 | 152331_._19_._peg_._201 | -
Inosine ribohydrolase | H2O + Inosine <-> D-Ribose + HYXN | cytosol | 3.2.2.1, 3.2.2.2, 3.2.2.8 | 152331_._19_._peg_._319 or 152331_._19_._peg_._705 | -
Adenosine ribohydrolase | H2O + Adenosine <-> D-Ribose + Adenine | cytosol | 3.2.2.1, 3.2.2.7, 3.2.2.8 | 152331_._19_._peg_._319 or 152331_._19_._peg_._705 | -
Xanthosine ribohydrolase | H2O + Xanthosine <-> D-Ribose + XAN | cytosol | 3.2.2.1, 3.2.2.8 | 152331_._19_._peg_._319 or 152331_._19_._peg_._705 | -
Guanosine ribohydrolase | H2O + Guanosine <-> D-Ribose + Guanine | cytosol | 3.2.2.1, 3.2.2.8 | 152331_._19_._peg_._319 or 152331_._19_._peg_._705 | -
guanosine:phosphate alpha-D-ribosyltransferase | Phosphate + Guanosine <-> Guanine + Ribose 1-phosphate | cytosol | 2.4.2.1, 2.4.2.15 | 152331_._19_._peg_._1554 | -
GMP:diphosphate 5-phospho-alpha-D-ribosyltransferase | PRPP + Guanine -> PPi + H+ + GMP | cytosol | 2.4.2.22, 2.4.2.7, 2.4.2.8 | 152331_._19_._peg_._1668 | -
inosine-5'-phosphate:NADP+ oxidoreductase (aminating) | NADPH + 2 H+ + GMP -> NADP + NH3 + IMP | cytosol | 1.6.6.8, 1.7.1.7 | 152331_._19_._peg_._297 | -
ATP:GMP phosphotransferase | ATP + H+ + GMP <-> ADP + GDP | cytosol | 2.7.4.8 | 152331_._19_._peg_._2156 or 152331_._19_._peg_._2156 | -
Deoxyguanosine:orthophosphate ribosyltransferase | Phosphate + Deoxyguanosine <-> Guanine + deoxyribose-1-phosphate | cytosol | 2.4.2.1, 2.4.2.4 | 152331_._19_._peg_._1554 | -
Guanine aminohydrolase | H2O + H+ + Guanine <-> NH3 + XAN | cytosol | 3.5.4.3 | 152331_._19_._peg_._1318 | -
XMP:pyrophosphate phosphoribosyltransferase | PRPP + XAN -> PPi + H+ + XMP | cytosol | 2.4.2.22, 2.4.2.8 | 152331_._19_._peg_._1668 or 152331_._19_._peg_._1538 | -
Xanthosine:orthophosphate ribosyltransferase | Phosphate + Xanthosine <-> XAN + Ribose 1-phosphate | cytosol | 2.4.2.-, 2.4.2.1 | 152331_._19_._peg_._1554 | -
Adenosine:phosphate alpha-D-ribosyltransferase | Phosphate + Adenosine <-> Adenine + Ribose 1-phosphate | cytosol | 2.4.2.1 | 152331_._19_._peg_._1554 | -
AMP:diphosphate phospho-D-ribosyltransferase | PRPP + Adenine -> PPi + AMP + H+ | cytosol | 2.4.2.7, 2.4.2.8 | 152331_._19_._peg_._4 or 152331_._19_._peg_._955 | -
Deoxyadenosine:orthophosphate ribosyltransferase | Phosphate + Deoxyadenosine <-> Adenine + deoxyribose-1-phosphate | cytosol | 2.4.2.1 | 152331_._19_._peg_._1554 | -
Deoxyinosine:orthophosphate ribosyltransferase | Phosphate + Deoxyinosine <-> HYXN + deoxyribose-1-phosphate | cytosol | 2.4.2.1, 2.4.2.4 | 152331_._19_._peg_._1554 | -
urate-3-ribonucleoside:phosphate D-ribosyltransferase | Phosphate + Urate-3-ribonucleoside <-> Urate + Ribose 1-phosphate | cytosol | 2.4.2.16 | 152331_._19_._peg_._1556 | -
guanosine-3',5'-bis(diphosphate) 3'-diphosphohydrolase | H2O + Guanosine 3',5'-bis(diphosphate) -> PPi + GDP | cytosol | 3.1.7.2 | 152331_._19_._peg_._2300 | -
ATP:AMP phosphotransferase | ATP + AMP + H+ <-> 2 ADP | cytosol | 2.7.4.3 | 152331_._19_._peg_._1523 | -
ATP:deoxyguanosine 5'-phosphotransferase | ATP + Deoxyguanosine <-> ADP + H+ + dGMP | cytosol | 2.7.1.113 | ((152331_._19_._peg_._1492 or 152331_._19_._peg_._1959) and (152331_._19_._peg_._1492 or 152331_._19_._peg_._1959)) or (152331_._19_._peg_._1492 or 152331_._19_._peg_._1959) | -
ATP:(d)GMP phosphotransferase | ATP + H+ + dGMP <-> ADP + dGDP | cytosol | 2.7.4.12, 2.7.4.8 | 152331_._19_._peg_._2156 or 152331_._19_._peg_._2156 | -
5-phosphoribosylamine:diphosphate phospho-alpha-D-ribosyltransferase (glutamate-amidating) | H2O + L-Glutamine + PRPP -> PPi + L-Glutamate + H+ + 5-Phosphoribosylamine | cytosol | 2.4.2.14 | 152331_._19_._peg_._429 or 152331_._19_._peg_._1015 | -
5-Phospho-D-ribosylamine:glycine ligase (ADP-forming) | ATP + Glycine + 5-Phosphoribosylamine -> ADP + Phosphate + H+ + GAR | cytosol | 6.3.4.13 | 152331_._19_._peg_._425 | -
1-(5-Phosphoribosyl)-5-amino-4-carboxyimidazole:L-aspartate ligase (ADP-forming) | ATP + L-Aspartate + 5'-Phosphoribosyl-4-carboxy-5-aminoimidazole -> ADP + Phosphate + H+ + SAICAR | cytosol | 6.3.2.6 | 152331_._19_._peg_._433 or 152331_._19_._peg_._428 | -
ADPribose ribophosphohydrolase | H2O + ADPribose -> AMP + 2 H+ + ribose-5-phosphate | cytosol | 3.6.1.-, 3.6.1.13, 3.6.1.21 | 152331_._19_._peg_._77 | -
ATP:deoxyadenosine 5'-phosphotransferase | ATP + Deoxyadenosine <-> ADP + H+ + dAMP | cytosol | 2.7.1.76 | (152331_._19_._peg_._1492 or 152331_._19_._peg_._1959) and (152331_._19_._peg_._1492 or 152331_._19_._peg_._1959) | -
ATP:dAMP phosphotransferase | ATP + H+ + dAMP <-> ADP + dADP | cytosol | 2.7.4.11, 2.7.4.3 | 152331_._19_._peg_._1523 | -
2'-Deoxyadenosine 5'-diphosphate:oxidized-thioredoxin 2'-oxidoreductase | ADP + trdrd -> H2O + dADP + trdox | cytosol | 1.17.4.1 | 152331_._19_._peg_._1064 and 152331_._19_._peg_._1839 and 152331_._19_._peg_._1840 | -
ATP:GTP 3'-diphosphotransferase | ATP + GTP <-> AMP + 2 H+ + Guanosine 5'-triphosphate,3'-diphosphate | cytosol | 2.7.6.5 | 152331_._19_._peg_._2300 or (152331_._19_._peg_._1022 or 152331_._19_._peg_._103) | -
ATP:adenosine 5'-phosphotransferase | ATP + Adenosine <-> ADP + AMP + H+ | cytosol | 2.7.1.20, 2.7.1.74 | 152331_._19_._peg_._2087 | -
2'-Deoxyguanosine 5'-diphosphate:oxidized-thioredoxin 2'-oxidoreductase | GDP + trdrd -> H2O + dGDP + trdox | cytosol | 1.17.4.1 | 152331_._19_._peg_._1064 and 152331_._19_._peg_._1839 and 152331_._19_._peg_._1840 | -
ATP:carbamate phosphotransferase | ATP + CO2 + NH3 <-> ADP + 2 H+ + Carbamoylphosphate | cytosol | 2.7.2.2 | 152331_._19_._peg_._339 or 152331_._19_._peg_._492 | -
5-Hydroxyisourate amidohydrolase | H2O + 5-Hydroxyisourate -> H+ + 5-Hydroxy-2-oxo-4-ureido-2,5-dihydro-1H-imidazole-5-carboxylate | cytosol | 3.5.2.17 | 152331_._19_._peg_._549 | -
rxn04457 | 5-Hydroxy-2-oxo-4-ureido-2,5-dihydro-1H-imidazole-5-carboxylate -> CO2 + (R)-Allantoin | cytosol | - | - | -
allantoate amidinohydrolase (decarboxylating) | H2O + 2 H+ + Allantoate -> CO2 + NH3 + Ureidoglycine | cytosol | 3.5.3.9 | 152331_._19_._peg_._1047 | -
Ureidoglycine aminohydrolase | H2O + Ureidoglycine <-> NH3 + Ureidoglycolate | cytosol | 3.5.3.-, 3.5.3.26 | 152331_._19_._peg_._1047 or 152331_._19_._peg_._493 | -
rxn03323 | H2O + 2 H+ + 5-Ureido-4-imidazole carboxylate <-> CO2 + NH3 + 5-Amino-4-imidazole carboxylate | cytosol | 3.5.3.- | 152331_._19_._peg_._493 | -

Genes: 152331_._19_._peg_._1668, 152331_._19_._peg_._2646, 152331_._19_._peg_._1419, 152331_._19_._peg_._1621, 152331_._19_._peg_._1554, 152331_._19_._peg_._295, 152331_._19_._peg_._2300, 152331_._19_._peg_._297, 152331_._19_._peg_._1523, 152331_._19_._peg_._1492, 152331_._19_._peg_._1959, 152331_._19_._peg_._319, 152331_._19_._peg_._705, 152331_._19_._peg_._4, 152331_._19_._peg_._955, 152331_._19_._peg_._429, 152331_._19_._peg_._1015, 152331_._19_._peg_._296, 152331_._19_._peg_._2156, 152331_._19_._peg_._433, 152331_._19_._peg_._428, 152331_._19_._peg_._1538, 152331_._19_._peg_._426, 152331_._19_._peg_._77, 152331_._19_._peg_._1047, 152331_._19_._peg_._493, 152331_._19_._peg_._425, 152331_._19_._peg_._1556, 152331_._19_._peg_._1064, 152331_._19_._peg_._1839, 152331_._19_._peg_._1840, 152331_._19_._peg_._1022, 152331_._19_._peg_._103, 152331_._19_._peg_._201, 152331_._19_._peg_._430, 152331_._19_._peg_._431, 152331_._19_._peg_._2087, 152331_._19_._peg_._339, 152331_._19_._peg_._492, 152331_._19_._peg_._549, 152331_._19_._peg_._1318, 152331_._19_._peg_._427